Valine, leucine and isoleucine degradation - Flavobacterium psychrophilum FPG101
KEGG pathway fpy00280
Organism: Flavobacterium psychrophilum FPG101 (Prokaryotes > Bacteria > Bacteroidota > Flavobacterium)
Derived from the reference map by orthology, which does not show that the pathway is active here.
Class: Metabolism > Amino acid metabolism

Propanoyl-CoA metabolism, propanoyl-CoA => succinyl-CoA (module M00741, partly present):
1. Propanoyl-CoA => (S)-Methylmalonyl-CoA. Reaction R01859. No gene is listed for this step.
2. (S)-Methylmalonyl-CoA <=> (R)-Methylmalonyl-CoA. (R)-Methylmalonyl-CoA <=> (S)-Methylmalonyl-CoA (R02765, EC 5.1.99.1). Catalysed by methylmalonyl-CoA/ethylmalonyl-CoA epimerase: FPG101_01340.
3. (R)-Methylmalonyl-CoA <=> Succinyl-CoA (R00833, EC 5.4.99.2). Catalysed by methylmalonyl-CoA mutase: FPG101_10170, FPG101_10180.

Further reactions:
- L-Leucine <=> 4-Methyl-2-oxopentanoate. L-Leucine + 2-Oxoglutarate <=> 4-Methyl-2-oxopentanoate + L-Glutamate (R01090, EC 2.6.1.42). Catalysed by branched-chain amino acid aminotransferase: FPG101_02470, FPG101_03815, FPG101_05215.
- 4-Methyl-2-oxopentanoate + Thiamin diphosphate => 3-Methyl-1-hydroxybutyl-ThPP. 4-Methyl-2-oxopentanoate + Thiamin diphosphate <=> 3-Methyl-1-hydroxybutyl-ThPP + CO2 (R07601, EC 1.2.4.4). Catalysed by 2-oxoisovalerate dehydrogenase E1 component: FPG101_07045.
- 3-Methyl-1-hydroxybutyl-ThPP + Enzyme N6-(lipoyl)lysine <=> [Dihydrolipoyllysine-residue (2-methylpropanoyl)transferase] S-(3-methylbutanoyl)dihydrolipoyllysine + Thiamin diphosphate (R07602, EC 1.2.4.4). Catalysed by 2-oxoisovalerate dehydrogenase E1 component: FPG101_07045.
- Enzyme N6-(dihydrolipoyl)lysine => Enzyme N6-(lipoyl)lysine. Enzyme N6-(dihydrolipoyl)lysine + NAD+ <=> Enzyme N6-(lipoyl)lysine + NADH + H+ (R07618, EC 1.8.1.4). Catalysed by dihydrolipoyl dehydrogenase: FPG101_05245, FPG101_08020.
- 3-Methylcrotonyl-CoA => 3-Methylglutaconyl-CoA. ATP + 3-Methylcrotonyl-CoA + HCO3- <=> ADP + Orthophosphate + 3-Methylglutaconyl-CoA (R04138, EC 6.4.1.4). Catalysed by 3-methylcrotonyl-CoA carboxylase beta subunit: FPG101_06910.
- (S)-3-Hydroxy-3-methylglutaryl-CoA => Acetoacetate. (S)-3-Hydroxy-3-methylglutaryl-CoA <=> Acetyl-CoA + Acetoacetate (R01360, EC 4.1.3.4). Catalysed by hydroxymethylglutaryl-CoA lyase: FPG101_04785.
- L-Leucine <=> 4-Methyl-2-oxopentanoate. L-Leucine + H2O + NAD+ <=> 4-Methyl-2-oxopentanoate + Ammonia + NADH + H+ (R01088, EC 1.4.1.9). Catalysed by leucine dehydrogenase: FPG101_08960.
- 3-Methyl-2-oxobutanoic acid + Thiamin diphosphate => 2-Methyl-1-hydroxypropyl-ThPP. 3-Methyl-2-oxobutanoic acid + Thiamin diphosphate <=> 2-Methyl-1-hydroxypropyl-ThPP + CO2 (R07599, EC 1.2.4.4). Catalysed by 2-oxoisovalerate dehydrogenase E1 component: FPG101_07045.
- 2-Methyl-1-hydroxypropyl-ThPP + Enzyme N6-(lipoyl)lysine <=> [Dihydrolipoyllysine-residue (2-methylpropanoyl)transferase] S-(2-methylpropanoyl)dihydrolipoyllysine + Thiamin diphosphate (R07600, EC 1.2.4.4). Catalysed by 2-oxoisovalerate dehydrogenase E1 component: FPG101_07045.
- (S)-3-Methyl-2-oxopentanoic acid + Thiamin diphosphate => 2-Methyl-1-hydroxybutyl-ThPP. (S)-3-Methyl-2-oxopentanoic acid + Thiamin diphosphate <=> 2-Methyl-1-hydroxybutyl-ThPP + CO2 (R07603, EC 1.2.4.4). Catalysed by 2-oxoisovalerate dehydrogenase E1 component: FPG101_07045.
- Enzyme N6-(lipoyl)lysine + 2-Methyl-1-hydroxybutyl-ThPP => [Dihydrolipoyllysine-residue (2-methylpropanoyl)transferase] S-(2-methylbutanoyl)dihydrolipoyllysine + Thiamin diphosphate. 2-Methyl-1-hydroxybutyl-ThPP + Enzyme N6-(lipoyl)lysine <=> [Dihydrolipoyllysine-residue (2-methylpropanoyl)transferase] S-(2-methylbutanoyl)dihydrolipoyllysine + Thiamin diphosphate (R07604, EC 1.2.4.4). Catalysed by 2-oxoisovalerate dehydrogenase E1 component: FPG101_07045.
- 2-Methylacetoacetyl-CoA => Propanoyl-CoA + Acetyl-CoA. Propanoyl-CoA + Acetyl-CoA <=> CoA + 2-Methylacetoacetyl-CoA (R00927, EC 2.3.1.16). Catalysed by acetyl-CoA acyltransferase: FPG101_05295.
- Acetyl-CoA <=> Acetoacetyl-CoA. 2 Acetyl-CoA <=> CoA + Acetoacetyl-CoA (R00238, EC 2.3.1.16, 2.3.1.9). Catalysed by acetyl-CoA C-acetyltransferase: FPG101_06015, FPG101_07695; acetyl-CoA acyltransferase: FPG101_05295.
- (S)-Methylmalonate semialdehyde => Methylmalonate. (S)-Methylmalonate semialdehyde + NAD+ + H2O <=> Methylmalonate + NADH + H+ (R03869, EC 1.2.1.3). Catalysed by aldehyde dehydrogenase (NAD+): FPG101_07375.
- Acetoacetate <=> Acetoacetyl-CoA. Succinyl-CoA + Acetoacetate <=> Succinate + Acetoacetyl-CoA (R00410, EC 2.8.3.5). Catalysed by 3-oxoacid CoA-transferase subunit A: FPG101_00190; 3-oxoacid CoA-transferase subunit B: FPG101_00215.
- L-Valine <=> 3-Methyl-2-oxobutanoic acid. L-Valine + 2-Oxoglutarate <=> 3-Methyl-2-oxobutanoic acid + L-Glutamate (R01214, EC 2.6.1.42). Catalysed by branched-chain amino acid aminotransferase: FPG101_02470, FPG101_03815, FPG101_05215.
- L-Valine <=> 3-Methyl-2-oxobutanoic acid. L-Valine + H2O + NAD+ <=> 3-Methyl-2-oxobutanoic acid + Ammonia + NADH + H+ (R01434, EC 1.4.1.9). Catalysed by leucine dehydrogenase: FPG101_08960.
- L-Isoleucine <=> (S)-3-Methyl-2-oxopentanoic acid. L-Isoleucine + 2-Oxoglutarate <=> (S)-3-Methyl-2-oxopentanoic acid + L-Glutamate (R02199, EC 2.6.1.42). Catalysed by branched-chain amino acid aminotransferase: FPG101_02470, FPG101_03815, FPG101_05215.
